Pathway: Arginine biosynthesis - Anaplasma phagocytophilum HZ2
KEGG pathway apy00220
Organism: Anaplasma phagocytophilum HZ2 (Prokaryotes > Bacteria > Alphaproteobacteria > Anaplasma)
Genes are placed on KEGG's reference pathway by orthology. The organism may not use every step.
Class: Metabolism > Amino acid metabolism

Reactions:
N-Acetyl-L-glutamate => N-Acetyl-L-glutamate 5-phosphate. ATP + N-Acetyl-L-glutamate <=> ADP + N-Acetyl-L-glutamate 5-phosphate (R02649, EC 2.7.2.8). Catalysed by acetylglutamate kinase: YYU_02055.
N-Acetyl-L-glutamate 5-semialdehyde => N-Acetylornithine. N-Acetylornithine + 2-Oxoglutarate <=> N-Acetyl-L-glutamate 5-semialdehyde + L-Glutamate (R02283, EC 2.6.1.11). Catalysed by acetylornithine/N-succinyldiaminopimelate aminotransferase: argD (YYU_04330).
Ammonia => L-Glutamine. ATP + L-Glutamate + Ammonia <=> ADP + Orthophosphate + L-Glutamine (R00253, EC 6.3.1.2). Catalysed by glutamine synthetase: YYU_04870, glnA (YYU_05755).
L-Glutamine => Carbamoyl phosphate. 2 ATP + L-Glutamine + HCO3- + H2O <=> 2 ADP + Orthophosphate + L-Glutamate + Carbamoyl phosphate (R00575, EC 6.3.5.5). Catalysed by carbamoyl-phosphate synthase large subunit: YYU_01200; carbamoyl-phosphate synthase small subunit: YYU_01840.
L-Glutamate <=> Ammonia. L-Glutamate + NAD+ + H2O <=> 2-Oxoglutarate + Ammonia + NADH + H+ (R00243, EC 1.4.1.2). Catalysed by glutamate dehydrogenase: YYU_02670.
L-Glutamine => Ammonia. L-Glutamine + H2O <=> L-Glutamate + Ammonia (R00256, EC 3.5.1.2, 6.3.5.5). Catalysed by carbamoyl-phosphate synthase large subunit: YYU_01200; carbamoyl-phosphate synthase small subunit: YYU_01840; phosphoribosylformylglycinamidine synthase subunit PurQ / glutaminase: YYU_01080.
2-Oxoglutarate => L-Glutamate. L-Aspartate + 2-Oxoglutarate <=> Oxaloacetate + L-Glutamate (R00355, EC 2.6.1.1). Catalysed by aspartate aminotransferase: YYU_03140.
